One subsystem of blankName (saracardoso/Metabolic_Models), a genome-scale metabolic model of Homo sapiens: 4034 reactions and 586 genes (part 7 of 21).

974. MAR05767
   glycine [cytosol] + Na+ [extracellular] + valine [extracellular] → glycine [extracellular] + Na+ [cytosol] + valine [cytosol]
   Genes: SLC7A6
   Evidence: PMID 14770309, 14770310 Closed in the default model.

975. MAR05599
   glycine [extracellular] + Na+ [extracellular] + threonine [cytosol] → glycine [cytosol] + Na+ [cytosol] + threonine [extracellular]
   Genes: SLC7A6 or SLC7A5
   Evidence: PMID 14770309, 14770310

976. MAR05782
   glycine [cytosol] + Na+ [extracellular] + threonine [extracellular] → glycine [extracellular] + Na+ [cytosol] + threonine [cytosol]
   Genes: SLC7A6
   Evidence: PMID 14770309, 14770310 Closed in the default model.

977. MAR05600
   glycine [extracellular] + homoserine [cytosol] + Na+ [extracellular] → glycine [cytosol] + homoserine [extracellular] + Na+ [cytosol]
   Genes: SLC7A6 or SLC7A5
   Evidence: PMID 14770309, 14770310

978. MAR05797
   glycine [cytosol] + homoserine [extracellular] + Na+ [extracellular] → glycine [extracellular] + homoserine [cytosol] + Na+ [cytosol]
   Genes: SLC7A6
   Evidence: PMID 14770309, 14770310 Closed in the default model.

979. MAR05601
   glycine [extracellular] + isoleucine [cytosol] + Na+ [extracellular] → glycine [cytosol] + isoleucine [extracellular] + Na+ [cytosol]
   Genes: SLC7A6 or SLC7A5
   Evidence: PMID 14770309, 14770310

980. MAR05812
   glycine [cytosol] + isoleucine [extracellular] + Na+ [extracellular] → glycine [extracellular] + isoleucine [cytosol] + Na+ [cytosol]
   Genes: SLC7A6
   Evidence: PMID 14770309, 14770310 Closed in the default model.

981. MAR05827
   glycine [extracellular] + lysine [cytosol] + Na+ [extracellular] → glycine [cytosol] + lysine [extracellular] + Na+ [cytosol]
   Genes: SLC7A6
   Evidence: PMID 14770309, 14770310 Closed in the default model.

982. MAR05907
   glycine [cytosol] + lysine [extracellular] → glycine [extracellular] + lysine [cytosol]
   Genes: SLC7A9 and SLC7A6 and SLC3A1
   Evidence: PMID 14770309, 14770310 Closed in the default model.

983. MAR05829
   glycine [extracellular] + Na+ [extracellular] + ornithine [cytosol] → glycine [cytosol] + Na+ [cytosol] + ornithine [extracellular]
   Genes: SLC7A6
   Evidence: PMID 14770309, 14770310 Closed in the default model.

984. MAR05939
   glycine [cytosol] + ornithine [extracellular] → glycine [extracellular] + ornithine [cytosol]
   Genes: SLC7A9 and SLC7A6 and SLC3A1
   Evidence: PMID 14770309, 14770310 Closed in the default model.

985. MAR05830
   glycine [extracellular] + histidine [cytosol] + Na+ [extracellular] → glycine [cytosol] + histidine [extracellular] + Na+ [cytosol]
   Genes: SLC7A6
   Evidence: PMID 14770309, 14770310 Closed in the default model.

986. MAR07737
   ATP [cytosol] + 3 glycine [cytosol] + H2O [cytosol] → ADP [cytosol] + 3 glycine [extracellular] + H+ [cytosol] + Pi [cytosol]
   Genes: SLC32A1 Closed in the default model.

987. MAR06371
   glycine [extracellular] + H+ [extracellular] → glycine [cytosol] + H+ [cytosol]
   Genes: SLC36A1 or SLC36A4 or SLC36A3 or SLC36A2
   Evidence: PMID 12748860

988. MAR05124
   glycine [cytosol] ⇌ glycine [mitochondria]
   Genes: SLC25A38
   Evidence: PMID 27476175

989. MAR03848
   glycine [cytosol] ⇌ glycine [peroxisome]

990. Transport of Glycine   via Proton Symport, Reversible, Lysosomal, EC 2.7.1.31
   glycine [lysosome] + H+ [lysosome] ⇌ glycine [cytosol] + H+ [cytosol]
   Genes: SLC36A1
   Evidence: PMID 11390972, 11959859

991. Secretion of Glycine  via Secretory Vesicle (ATP Driven)
   ATP [cytosol] + glycine [cytosol] + H2O [cytosol] → ADP [cytosol] + glycine [extracellular] + H+ [cytosol] + Pi [cytosol]
   Genes: SLC32A1
   Evidence: PMID 12750892, 15383652 Closed in the default model.

992. MAR07644
   D-alanine [cytosol] + glycine [extracellular] → D-alanine [extracellular] + glycine [cytosol]
   Genes: SLC7A10 and SLC3A2 Closed in the default model.

993. MAR07645
   D-alanine [extracellular] + H+ [extracellular] → D-alanine [cytosol] + H+ [cytosol]
   Genes: SLC36A1

994. MAR07643
   D-alanine [cytosol] + glutamine [extracellular] → D-alanine [extracellular] + glutamine [cytosol]
   Genes: SLC7A10 and SLC3A2 Closed in the default model.

995. MAR09190
   D-alanine [extracellular] → D-alanine [cytosol]
   Genes: SLC7A10 and SLC3A2 Closed in the default model.

996. MAR07646
   D-alanine [cytosol] → D-alanine [peroxisome]
   Genes: SLC36A1

997. MAR05724
   glutamine [cytosol] + leucine [extracellular] + Na+ [extracellular] → glutamine [extracellular] + leucine [cytosol] + Na+ [cytosol]
   Genes: SLC7A6
   Evidence: PMID 14770309, 14770310 Closed in the default model.

998. MAR05625
   glutamine [extracellular] + leucine [cytosol] + Na+ [extracellular] → glutamine [cytosol] + leucine [extracellular] + Na+ [cytosol]
   Genes: SLC7A6 or SLC7A5
   Evidence: PMID 14770309, 14770310

999. MAR05739
   glutamine [cytosol] + Na+ [extracellular] + proline [extracellular] → glutamine [extracellular] + Na+ [cytosol] + proline [cytosol]
   Genes: SLC7A6
   Evidence: PMID 14770309, 14770310 Closed in the default model.

1000. MAR05626
   glutamine [extracellular] + Na+ [extracellular] + proline [cytosol] → glutamine [cytosol] + Na+ [cytosol] + proline [extracellular]
   Genes: SLC7A6 or SLC7A5
   Evidence: PMID 14770309, 14770310

1001. MAR05769
   glutamine [cytosol] + Na+ [extracellular] + valine [extracellular] → glutamine [extracellular] + Na+ [cytosol] + valine [cytosol]
   Genes: SLC7A6
   Evidence: PMID 14770309, 14770310 Closed in the default model.

1002. MAR05628
   glutamine [extracellular] + Na+ [extracellular] + valine [cytosol] → glutamine [cytosol] + Na+ [cytosol] + valine [extracellular]
   Genes: SLC7A6 or SLC7A5
   Evidence: PMID 14770309, 14770310

1003. MAR05784
   glutamine [cytosol] + Na+ [extracellular] + threonine [extracellular] → glutamine [extracellular] + Na+ [cytosol] + threonine [cytosol]
   Genes: SLC7A6 or SLC1A5
   Evidence: PMID 14770309, 14770310

1004. MAR05629
   glutamine [extracellular] + Na+ [extracellular] + threonine [cytosol] → glutamine [cytosol] + Na+ [cytosol] + threonine [extracellular]
   Genes: SLC7A6 or SLC1A5
   Evidence: PMID 14770309, 14770310

1005. MAR05799
   glutamine [cytosol] + homoserine [extracellular] + Na+ [extracellular] → glutamine [extracellular] + homoserine [cytosol] + Na+ [cytosol]
   Genes: SLC7A6
   Evidence: PMID 14770309, 14770310 Closed in the default model.

1006. MAR05630
   glutamine [extracellular] + homoserine [cytosol] + Na+ [extracellular] → glutamine [cytosol] + homoserine [extracellular] + Na+ [cytosol]
   Genes: SLC7A6 or SLC7A5
   Evidence: PMID 14770309, 14770310

1007. MAR05814
   glutamine [cytosol] + isoleucine [extracellular] + Na+ [extracellular] → glutamine [extracellular] + isoleucine [cytosol] + Na+ [cytosol]
   Genes: SLC7A6
   Evidence: PMID 14770309, 14770310 Closed in the default model.

1008. MAR05631
   glutamine [extracellular] + isoleucine [cytosol] + Na+ [extracellular] → glutamine [cytosol] + isoleucine [extracellular] + Na+ [cytosol]
   Genes: SLC7A6 or SLC7A5
   Evidence: PMID 14770309, 14770310

1009. MAR05909
   glutamine [cytosol] + lysine [extracellular] → glutamine [extracellular] + lysine [cytosol]
   Genes: SLC7A9 and SLC7A6 and SLC3A1
   Evidence: PMID 14770309, 14770310

1010. MAR05837
   glutamine [extracellular] + lysine [cytosol] + Na+ [extracellular] → glutamine [cytosol] + lysine [extracellular] + Na+ [cytosol]
   Genes: SLC7A6
   Evidence: PMID 14770309, 14770310 Closed in the default model.

1011. MAR05941
   glutamine [cytosol] + ornithine [extracellular] → glutamine [extracellular] + ornithine [cytosol]
   Genes: SLC7A9 and SLC7A6 and SLC3A1
   Evidence: PMID 14770309, 14770310 Closed in the default model.

1012. MAR05839
   glutamine [extracellular] + Na+ [extracellular] + ornithine [cytosol] → glutamine [cytosol] + Na+ [cytosol] + ornithine [extracellular]
   Genes: SLC7A6
   Evidence: PMID 14770309, 14770310 Closed in the default model.

1013. MAR05957
   glutamine [cytosol] + histidine [extracellular] → glutamine [extracellular] + histidine [cytosol]
   Genes: SLC7A9 and SLC7A6 and SLC3A1
   Evidence: PMID 14770309, 14770310

1014. MAR05840
   glutamine [extracellular] + histidine [cytosol] + Na+ [extracellular] → glutamine [cytosol] + histidine [extracellular] + Na+ [cytosol]
   Genes: SLC7A6
   Evidence: PMID 14770309, 14770310 Closed in the default model.

1015. MAR05101
   glutamine [cytosol] + H+ [inner mitochondria] → glutamine [mitochondria] + H+ [mitochondria]
   Evidence: PMID 11004451, 2015813 Closed in the default model.

1016. MAR05102
   glutamine [mitochondria] + H+ [inner mitochondria] → glutamine [cytosol] + H+ [mitochondria] Closed in the default model.

1017. L-Glutamine Transport via Electroneutral Transporter
   glutamine [cytosol] → glutamine [mitochondria]

1018. MAR05958
   histidine [extracellular] + serine [cytosol] → histidine [cytosol] + serine [extracellular]
   Genes: SLC7A9 and SLC7A6 and SLC3A1
   Evidence: PMID 14770309, 14770310 Closed in the default model.

1019. MAR05845
   histidine [cytosol] + Na+ [extracellular] + serine [extracellular] → histidine [extracellular] + Na+ [cytosol] + serine [cytosol]
   Genes: SLC7A6
   Evidence: PMID 14770309, 14770310 Closed in the default model.

1020. MAR05959
   histidine [extracellular] + methionine [cytosol] → histidine [cytosol] + methionine [extracellular]
   Genes: SLC7A9 and SLC7A6 and SLC3A1
   Evidence: PMID 14770309, 14770310 Closed in the default model.

1021. MAR05850
   histidine [cytosol] + methionine [extracellular] + Na+ [extracellular] → histidine [extracellular] + methionine [cytosol] + Na+ [cytosol]
   Genes: SLC7A6
   Evidence: PMID 14770309, 14770310 Closed in the default model.

1022. MAR05960
   histidine [extracellular] + tryptophan [cytosol] → histidine [cytosol] + tryptophan [extracellular]
   Genes: SLC7A9 and SLC7A6 and SLC3A1
   Evidence: PMID 14770309, 14770310 Closed in the default model.

1023. MAR05855
   histidine [cytosol] + Na+ [extracellular] + tryptophan [extracellular] → histidine [extracellular] + Na+ [cytosol] + tryptophan [cytosol]
   Genes: SLC7A6
   Evidence: PMID 14770309, 14770310 Closed in the default model.

1024. MAR05961
   histidine [extracellular] + phenylalanine [cytosol] → histidine [cytosol] + phenylalanine [extracellular]
   Genes: SLC7A9 and SLC7A6 and SLC3A1
   Evidence: PMID 14770309, 14770310 Closed in the default model.

1025. MAR05860
   histidine [cytosol] + Na+ [extracellular] + phenylalanine [extracellular] → histidine [extracellular] + Na+ [cytosol] + phenylalanine [cytosol]
   Genes: SLC7A6
   Evidence: PMID 14770309, 14770310 Closed in the default model.

1026. MAR05962
   histidine [extracellular] + tyrosine [cytosol] → histidine [cytosol] + tyrosine [extracellular]
   Genes: SLC7A9 and SLC7A6 and SLC3A1
   Evidence: PMID 14770309, 14770310 Closed in the default model.

1027. MAR05865
   histidine [cytosol] + Na+ [extracellular] + tyrosine [extracellular] → histidine [extracellular] + Na+ [cytosol] + tyrosine [cytosol]
   Genes: SLC7A6
   Evidence: PMID 14770309, 14770310 Closed in the default model.

1028. MAR05964
   histidine [extracellular] + leucine [cytosol] → histidine [cytosol] + leucine [extracellular]
   Genes: SLC7A9 and SLC7A6 and SLC3A1
   Evidence: PMID 14770309, 14770310 Closed in the default model.

1029. MAR05875
   histidine [cytosol] + leucine [extracellular] + Na+ [extracellular] → histidine [extracellular] + leucine [cytosol] + Na+ [cytosol]
   Genes: SLC7A6
   Evidence: PMID 14770309, 14770310 Closed in the default model.

1030. MAR05965
   histidine [extracellular] + proline [cytosol] → histidine [cytosol] + proline [extracellular]
   Genes: SLC7A9 and SLC7A6 and SLC3A1
   Evidence: PMID 14770309, 14770310 Closed in the default model.

1031. MAR05880
   histidine [cytosol] + Na+ [extracellular] + proline [extracellular] → histidine [extracellular] + Na+ [cytosol] + proline [cytosol]
   Genes: SLC7A6
   Evidence: PMID 14770309, 14770310 Closed in the default model.

1032. MAR05967
   histidine [extracellular] + valine [cytosol] → histidine [cytosol] + valine [extracellular]
   Genes: SLC7A9 and SLC7A6 and SLC3A1
   Evidence: PMID 14770309, 14770310 Closed in the default model.

1033. MAR05890
   histidine [cytosol] + Na+ [extracellular] + valine [extracellular] → histidine [extracellular] + Na+ [cytosol] + valine [cytosol]
   Genes: SLC7A6
   Evidence: PMID 14770309, 14770310 Closed in the default model.

1034. MAR05968
   histidine [extracellular] + threonine [cytosol] → histidine [cytosol] + threonine [extracellular]
   Genes: SLC7A9 and SLC7A6 and SLC3A1
   Evidence: PMID 14770309, 14770310 Closed in the default model.

1035. MAR05895
   histidine [cytosol] + Na+ [extracellular] + threonine [extracellular] → histidine [extracellular] + Na+ [cytosol] + threonine [cytosol]
   Genes: SLC7A6
   Evidence: PMID 14770309, 14770310 Closed in the default model.

1036. MAR05969
   histidine [extracellular] + homoserine [cytosol] → histidine [cytosol] + homoserine [extracellular]
   Genes: SLC7A9 and SLC7A6 and SLC3A1
   Evidence: PMID 14770309, 14770310 Closed in the default model.

1037. MAR05900
   histidine [cytosol] + homoserine [extracellular] + Na+ [extracellular] → histidine [extracellular] + homoserine [cytosol] + Na+ [cytosol]
   Genes: SLC7A6
   Evidence: PMID 14770309, 14770310 Closed in the default model.

1038. MAR05970
   histidine [extracellular] + isoleucine [cytosol] → histidine [cytosol] + isoleucine [extracellular]
   Genes: SLC7A9 and SLC7A6 and SLC3A1
   Evidence: PMID 14770309, 14770310 Closed in the default model.

1039. MAR05905
   histidine [cytosol] + isoleucine [extracellular] + Na+ [extracellular] → histidine [extracellular] + isoleucine [cytosol] + Na+ [cytosol]
   Genes: SLC7A6
   Evidence: PMID 14770309, 14770310 Closed in the default model.

1040. MAR06384
   H+ [cytosol] + histidine [extracellular] + Na+ [extracellular] → H+ [extracellular] + histidine [cytosol] + Na+ [cytosol]
   Genes: SLC38A5 or SLC38A2 or SLC6A14
   Evidence: PMID 12845534 Closed in the default model.

1041. MAR06303
   H+ [cytosol] + histidine [cytosol] + lysine [mitochondria] → H+ [mitochondria] + histidine [mitochondria] + lysine [cytosol]
   Genes: SLC25A2
   Evidence: PMID 14598172 Closed in the default model.

1042. MAR06304
   histidine [mitochondria] + lysine [cytosol] + H+ [inner mitochondria] → H+ [mitochondria] + histidine [cytosol] + lysine [mitochondria]
   Genes: SLC25A2
   Evidence: PMID 14598172 Closed in the default model.

1043. MAR06313
   H+ [cytosol] + histidine [cytosol] + ornithine [mitochondria] → H+ [mitochondria] + histidine [mitochondria] + ornithine [cytosol]
   Genes: SLC25A15 or SLC25A2
   Evidence: PMID 14598172 Closed in the default model.

1044. MAR06314
   histidine [mitochondria] + ornithine [cytosol] + H+ [inner mitochondria] → H+ [mitochondria] + histidine [cytosol] + ornithine [mitochondria]
   Genes: SLC25A15 or SLC25A2
   Evidence: PMID 14598172 Closed in the default model.

1045. MAR06316
   citrulline [mitochondria] + histidine [cytosol] + H+ [inner mitochondria] → citrulline [cytosol] + H+ [mitochondria] + histidine [mitochondria]
   Genes: SLC25A2
   Evidence: PMID 14598172 Closed in the default model.

1046. MAR06305
   citrulline [cytosol] + H+ [cytosol] + lysine [mitochondria] → citrulline [mitochondria] + H+ [mitochondria] + lysine [cytosol]
   Genes: SLC25A2
   Evidence: PMID 14598172 Closed in the default model.

1047. MAR06306
   citrulline [mitochondria] + lysine [cytosol] + H+ [inner mitochondria] → citrulline [cytosol] + H+ [mitochondria] + lysine [mitochondria]
   Genes: SLC25A2
   Evidence: PMID 14598172 Closed in the default model.

1048. MAR06315
   citrulline [cytosol] + histidine [mitochondria] + H+ [inner mitochondria] → citrulline [mitochondria] + H+ [mitochondria] + histidine [cytosol]
   Genes: SLC25A2
   Evidence: PMID 14598172 Closed in the default model.

1049. MAR06317
   citrulline [mitochondria] + ornithine [cytosol] + H+ [inner mitochondria] → citrulline [cytosol] + H+ [mitochondria] + ornithine [mitochondria]
   Genes: SLC25A15 or SLC25A2
   Evidence: PMID 14598172 Closed in the default model.

1050. MAR06318
   citrulline [cytosol] + H+ [cytosol] + ornithine [mitochondria] → citrulline [mitochondria] + H+ [mitochondria] + ornithine [cytosol]
   Genes: SLC25A15 or SLC25A2
   Evidence: PMID 14598172 Closed in the default model.

1051. MAR06327
   citrulline [mitochondria] + H+ [inner mitochondria] → citrulline [cytosol] + H+ [mitochondria]
   Genes: SLC25A15 or SLC25A2
   Evidence: PMID 14598172, 8132483 Closed in the default model.

1052. Amino Acid-Polyamine-Organocation (Apc) Tcdb:2.A.3.8.15
   citrulline [cytosol] + ornithine [extracellular] → citrulline [extracellular] + ornithine [cytosol]
   Genes: SLC7A9
   Evidence: PMID 14770309, 14770310 Closed in the default model.

1053. MAR05579
   lysine [cytosol] + ornithine [extracellular] ⇌ lysine [extracellular] + ornithine [cytosol]
   Genes: SLC7A6 or SLC7A5
   Evidence: PMID 14770309, 14770310

1054. MAR05071
   lysine [extracellular] → lysine [cytosol]
   Genes: SLC7A2 or SLC38A4 or SLC7A1 or SLC7A3
   Evidence: PMID 17466261, 7718542, 10049700, 10072483, 10391915, 10574970, 11004451, 11311135, 11389679, 11557028, 11564694, 11742812, 11827462, 12117417, 12824232, 14574404, 14770310, 7690540, 9751058, 9759917, 12883891, 16288981, 1904693, 4424190, 6432599, 9868191, 15465786, 16082501 Closed in the default model.

1055. MAR05842
   lysine [cytosol] + Na+ [extracellular] + serine [extracellular] → lysine [extracellular] + Na+ [cytosol] + serine [cytosol]
   Genes: SLC7A6 or SLC3A1 or SLC7A7
   Evidence: PMID 14770309, 14770310 Closed in the default model.

1056. MAR05910
   lysine [extracellular] + serine [cytosol] → lysine [cytosol] + serine [extracellular]
   Genes: SLC7A9 and SLC7A6 and SLC3A1
   Evidence: PMID 14770309, 14770310 Closed in the default model.

1057. MAR05847
   lysine [cytosol] + methionine [extracellular] + Na+ [extracellular] → lysine [extracellular] + methionine [cytosol] + Na+ [cytosol]
   Genes: SLC7A6
   Evidence: PMID 14770309, 14770310 Closed in the default model.

1058. MAR05911
   lysine [extracellular] + methionine [cytosol] → lysine [cytosol] + methionine [extracellular]
   Genes: SLC7A9 and SLC7A6 and SLC3A1
   Evidence: PMID 14770309, 14770310 Closed in the default model.

1059. MAR05852
   lysine [cytosol] + Na+ [extracellular] + tryptophan [extracellular] → lysine [extracellular] + Na+ [cytosol] + tryptophan [cytosol]
   Genes: SLC7A6
   Evidence: PMID 14770309, 14770310 Closed in the default model.

1060. MAR05912
   lysine [extracellular] + tryptophan [cytosol] → lysine [cytosol] + tryptophan [extracellular]
   Genes: SLC7A9 and SLC7A6 and SLC3A1
   Evidence: PMID 14770309, 14770310 Closed in the default model.

1061. MAR05857
   lysine [cytosol] + Na+ [extracellular] + phenylalanine [extracellular] → lysine [extracellular] + Na+ [cytosol] + phenylalanine [cytosol]
   Genes: SLC7A6
   Evidence: PMID 14770309, 14770310 Closed in the default model.

1062. MAR05913
   lysine [extracellular] + phenylalanine [cytosol] → lysine [cytosol] + phenylalanine [extracellular]
   Genes: SLC7A9 and SLC7A6 and SLC3A1
   Evidence: PMID 14770309, 14770310 Closed in the default model.

1063. MAR05862
   lysine [cytosol] + Na+ [extracellular] + tyrosine [extracellular] → lysine [extracellular] + Na+ [cytosol] + tyrosine [cytosol]
   Genes: SLC7A6
   Evidence: PMID 14770309, 14770310 Closed in the default model.

1064. MAR05914
   lysine [extracellular] + tyrosine [cytosol] → lysine [cytosol] + tyrosine [extracellular]
   Genes: SLC7A9 and SLC7A6 and SLC3A1
   Evidence: PMID 14770309, 14770310 Closed in the default model.

1065. MAR05872
   leucine [extracellular] + lysine [cytosol] + Na+ [extracellular] → leucine [cytosol] + lysine [extracellular] + Na+ [cytosol]
   Genes: SLC7A6
   Evidence: PMID 14770309, 14770310 Closed in the default model.

1066. MAR05085
   leucine [cytosol] → leucine [extracellular]
   Genes: (SLC7A8 and SLC3A2) or SLC7A2 or SLC7A5 or SLC36A1 or SLC7A1 or SLC43A1 or SLC7A7 or SLC7A3 or SLC43A2
   Evidence: PMID 12930836, 16288981, 911815, 10049700, 10574970, 11389679, 11557028, 11564694, 12824232, 14574404 Closed in the default model.

1067. MAR05315
   leucine [extracellular] + Na+ [extracellular] → leucine [cytosol] + Na+ [cytosol]
   Genes: SLC7A2 or SLC6A15 or SLC38A1 or SLC38A2 or SLC38A4 or SLC7A1 or SLC7A3 or SLC3A2 or SLC6A19 or SLC6A14
   Evidence: PMID 12930836, 17322374 Closed in the default model.

1068. MAR05505
   leucine [cytosol] + serine [extracellular] ⇌ leucine [extracellular] + serine [cytosol]
   Genes: SLC7A5
   Evidence: PMID 14770309, 14770310

1069. MAR05516
   leucine [cytosol] + methionine [extracellular] ⇌ leucine [extracellular] + methionine [cytosol]
   Genes: SLC7A5 and SLC3A2
   Evidence: PMID 14770309, 14770310

1070. MAR05526
   leucine [cytosol] + tryptophan [extracellular] ⇌ leucine [extracellular] + tryptophan [cytosol]
   Genes: SLC7A5
   Evidence: PMID 14770309, 14770310

1071. MAR05543
   leucine [cytosol] + tyrosine [extracellular] ⇌ leucine [extracellular] + tyrosine [cytosol]
   Genes: SLC7A5
   Evidence: PMID 14770309, 14770310

1072. MAR05557
   leucine [cytosol] + proline [extracellular] ⇌ leucine [extracellular] + proline [cytosol]
   Genes: SLC7A5
   Evidence: PMID 14770309, 14770310

1073. MAR05559
   leucine [cytosol] + valine [extracellular] ⇌ leucine [extracellular] + valine [cytosol]
   Genes: SLC7A5
   Evidence: PMID 14770309, 14770310

1074. MAR05560
   leucine [cytosol] + threonine [extracellular] ⇌ leucine [extracellular] + threonine [cytosol]
   Genes: SLC7A5
   Evidence: PMID 14770309, 14770310

1075. MAR05561
   homoserine [cytosol] + leucine [extracellular] ⇌ homoserine [extracellular] + leucine [cytosol]
   Genes: SLC7A5
   Evidence: PMID 14770309, 14770310

1076. MAR05441
   homoserine [cytosol] ⇌ homoserine [extracellular]
   Genes: SLC43A1
   Evidence: PMID 12930836, 16288981, 911815, 10049700, 10574970, 11389679, 11557028, 11564694, 12824232, 14574404

1077. MAR05510
   homoserine [cytosol] + serine [extracellular] ⇌ homoserine [extracellular] + serine [cytosol]
   Genes: SLC7A5
   Evidence: PMID 14770309, 14770310

1078. MAR05521
   homoserine [cytosol] + methionine [extracellular] ⇌ homoserine [extracellular] + methionine [cytosol]
   Genes: SLC7A5
   Evidence: PMID 14770309, 14770310

1079. MAR05548
   homoserine [cytosol] + tyrosine [extracellular] ⇌ homoserine [extracellular] + tyrosine [cytosol]
   Genes: SLC7A5
   Evidence: PMID 14770309, 14770310

1080. MAR05566
   homoserine [cytosol] + proline [extracellular] ⇌ homoserine [extracellular] + proline [cytosol]
   Genes: SLC7A5
   Evidence: PMID 14770309, 14770310

1081. MAR05573
   homoserine [cytosol] + valine [extracellular] ⇌ homoserine [extracellular] + valine [cytosol]
   Genes: SLC7A5
   Evidence: PMID 14770309, 14770310

1082. MAR05575
   homoserine [cytosol] + threonine [extracellular] ⇌ homoserine [extracellular] + threonine [cytosol]
   Genes: SLC7A5
   Evidence: PMID 14770309, 14770310

1083. MAR05577
   homoserine [cytosol] + isoleucine [extracellular] ⇌ homoserine [extracellular] + isoleucine [cytosol]
   Genes: SLC7A5
   Evidence: PMID 14770309, 14770310

1084. MAR05800
   homoserine [extracellular] + Na+ [extracellular] + serine [cytosol] → homoserine [cytosol] + Na+ [cytosol] + serine [extracellular]
   Genes: SLC7A6
   Evidence: PMID 14770309, 14770310 Closed in the default model.

1085. MAR05531
   homoserine [cytosol] + tryptophan [extracellular] → homoserine [extracellular] + tryptophan [cytosol]
   Genes: SLC7A5 or ABCA1
   Evidence: PMID 14770309, 14770310 Closed in the default model.

1086. MAR05801
   homoserine [extracellular] + methionine [cytosol] + Na+ [extracellular] → homoserine [cytosol] + methionine [extracellular] + Na+ [cytosol]
   Genes: SLC7A6
   Evidence: PMID 14770309, 14770310 Closed in the default model.

1087. MAR05540
   homoserine [cytosol] + phenylalanine [extracellular] → homoserine [extracellular] + phenylalanine [cytosol]
   Genes: SLC7A5 or ABCA1
   Evidence: PMID 14770309, 14770310 Closed in the default model.

1088. MAR05802
   homoserine [extracellular] + Na+ [extracellular] + tryptophan [cytosol] → homoserine [cytosol] + Na+ [cytosol] + tryptophan [extracellular]
   Genes: SLC7A6
   Evidence: PMID 14770309, 14770310 Closed in the default model.

1089. MAR05645
   homoserine [cytosol] + Na+ [extracellular] + serine [extracellular] → homoserine [extracellular] + Na+ [cytosol] + serine [cytosol]
   Genes: SLC7A6 or SLC7A5
   Evidence: PMID 14770309, 14770310

1090. MAR05803
   homoserine [extracellular] + Na+ [extracellular] + phenylalanine [cytosol] → homoserine [cytosol] + Na+ [cytosol] + phenylalanine [extracellular]
   Genes: SLC7A6
   Evidence: PMID 14770309, 14770310 Closed in the default model.

1091. MAR05660
   homoserine [cytosol] + methionine [extracellular] + Na+ [extracellular] → homoserine [extracellular] + methionine [cytosol] + Na+ [cytosol]
   Genes: SLC7A6 or SLC7A5
   Evidence: PMID 14770309, 14770310

1092. MAR05804
   homoserine [extracellular] + Na+ [extracellular] + tyrosine [cytosol] → homoserine [cytosol] + Na+ [cytosol] + tyrosine [extracellular]
   Genes: SLC7A6
   Evidence: PMID 14770309, 14770310 Closed in the default model.

1093. MAR05675
   homoserine [cytosol] + Na+ [extracellular] + tryptophan [extracellular] → homoserine [extracellular] + Na+ [cytosol] + tryptophan [cytosol]
   Genes: SLC7A6 or SLC7A5
   Evidence: PMID 14770309, 14770310

1094. MAR05806
   homoserine [extracellular] + leucine [cytosol] + Na+ [extracellular] → homoserine [cytosol] + leucine [extracellular] + Na+ [cytosol]
   Genes: SLC7A6
   Evidence: PMID 14770309, 14770310 Closed in the default model.

1095. MAR05690
   homoserine [cytosol] + Na+ [extracellular] + phenylalanine [extracellular] → homoserine [extracellular] + Na+ [cytosol] + phenylalanine [cytosol]
   Genes: SLC7A6
   Evidence: PMID 14770309, 14770310 Closed in the default model.

1096. MAR05807
   homoserine [extracellular] + Na+ [extracellular] + proline [cytosol] → homoserine [cytosol] + Na+ [cytosol] + proline [extracellular]
   Genes: SLC7A6
   Evidence: PMID 14770309, 14770310 Closed in the default model.

1097. MAR05705
   homoserine [cytosol] + Na+ [extracellular] + tyrosine [extracellular] → homoserine [extracellular] + Na+ [cytosol] + tyrosine [cytosol]
   Genes: SLC7A6
   Evidence: PMID 14770309, 14770310 Closed in the default model.

1098. MAR05809
   homoserine [extracellular] + Na+ [extracellular] + valine [cytosol] → homoserine [cytosol] + Na+ [cytosol] + valine [extracellular]
   Genes: SLC7A6
   Evidence: PMID 14770309, 14770310 Closed in the default model.

1099. MAR05735
   homoserine [cytosol] + leucine [extracellular] + Na+ [extracellular] → homoserine [extracellular] + leucine [cytosol] + Na+ [cytosol]
   Genes: SLC7A6
   Evidence: PMID 14770309, 14770310 Closed in the default model.

1100. MAR05810
   homoserine [extracellular] + Na+ [extracellular] + threonine [cytosol] → homoserine [cytosol] + Na+ [cytosol] + threonine [extracellular]
   Genes: SLC7A6
   Evidence: PMID 14770309, 14770310 Closed in the default model.

1101. MAR05750
   homoserine [cytosol] + Na+ [extracellular] + proline [extracellular] → homoserine [extracellular] + Na+ [cytosol] + proline [cytosol]
   Genes: SLC7A6
   Evidence: PMID 14770309, 14770310 Closed in the default model.

1102. MAR05811
   homoserine [extracellular] + isoleucine [cytosol] + Na+ [extracellular] → homoserine [cytosol] + isoleucine [extracellular] + Na+ [cytosol]
   Genes: SLC7A6
   Evidence: PMID 14770309, 14770310 Closed in the default model.

1103. MAR05780
   homoserine [cytosol] + Na+ [extracellular] + valine [extracellular] → homoserine [extracellular] + Na+ [cytosol] + valine [cytosol]
   Genes: SLC7A6
   Evidence: PMID 14770309, 14770310 Closed in the default model.

1104. MAR05897
   homoserine [extracellular] + lysine [cytosol] + Na+ [extracellular] → homoserine [cytosol] + lysine [extracellular] + Na+ [cytosol]
   Genes: SLC7A6
   Evidence: PMID 14770309, 14770310 Closed in the default model.

1105. MAR05795
   homoserine [cytosol] + Na+ [extracellular] + threonine [extracellular] → homoserine [extracellular] + Na+ [cytosol] + threonine [cytosol]
   Genes: SLC7A6
   Evidence: PMID 14770309, 14770310 Closed in the default model.

1106. MAR05899
   homoserine [extracellular] + Na+ [extracellular] + ornithine [cytosol] → homoserine [cytosol] + Na+ [cytosol] + ornithine [extracellular]
   Genes: SLC7A6
   Evidence: PMID 14770309, 14770310 Closed in the default model.

1107. MAR05826
   homoserine [cytosol] + isoleucine [extracellular] + Na+ [extracellular] → homoserine [extracellular] + isoleucine [cytosol] + Na+ [cytosol]
   Genes: SLC7A6
   Evidence: PMID 14770309, 14770310 Closed in the default model.

1108. MAR06379
   homoserine [extracellular] + Na+ [extracellular] → homoserine [cytosol] + Na+ [cytosol]
   Genes: SLC7A2 or SLC7A1 or SLC7A3
   Evidence: PMID 12845534, 10823827, 11452978, 15632147 Closed in the default model.

1109. MAR05921
   homoserine [cytosol] + lysine [extracellular] → homoserine [extracellular] + lysine [cytosol]
   Genes: SLC7A9 and SLC7A6 and SLC3A1
   Evidence: PMID 14770309, 14770310 Closed in the default model.

1110. MAR06383
   H+ [cytosol] + homoserine [extracellular] + Na+ [extracellular] → H+ [extracellular] + homoserine [cytosol] + Na+ [cytosol]
   Genes: SLC7A2 or SLC7A1 or SLC7A3
   Evidence: PMID 12845534 Closed in the default model.

1111. MAR05953
   homoserine [cytosol] + ornithine [extracellular] → homoserine [extracellular] + ornithine [cytosol]
   Genes: SLC7A9 and SLC7A6 and SLC3A1
   Evidence: PMID 14770309, 14770310 Closed in the default model.

1112. MAR05844
   Na+ [extracellular] + ornithine [cytosol] + serine [extracellular] → Na+ [cytosol] + ornithine [extracellular] + serine [cytosol]
   Genes: SLC7A6
   Evidence: PMID 14770309, 14770310 Closed in the default model.

1113. MAR05094
   ornithine [extracellular] → ornithine [cytosol]
   Genes: SLC7A2 or SLC38A4 or SLC7A1 or SLC7A3
   Evidence: PMID 14770310, 11004451, 15465786, 16082501, 17466261, 7718542, 10049700, 10072483, 10391915, 10574970, 11311135, 11389679, 11557028, 11564694, 11742812, 11827462, 12117417, 12824232, 14574404, 7690540, 9751058, 9759917, 12883891, 16288981, 1904693, 4424190, 6432599, 9868191 Closed in the default model.

1114. MAR05849
   methionine [extracellular] + Na+ [extracellular] + ornithine [cytosol] → methionine [cytosol] + Na+ [cytosol] + ornithine [extracellular]
   Genes: SLC7A6
   Evidence: PMID 14770309, 14770310 Closed in the default model.

1115. MAR05500
   methionine [cytosol] + serine [extracellular] ⇌ methionine [extracellular] + serine [cytosol]
   Genes: SLC7A5
   Evidence: PMID 14770309, 14770310

1116. MAR05512
   methionine [cytosol] + tryptophan [extracellular] ⇌ methionine [extracellular] + tryptophan [cytosol]
   Genes: SLC7A5
   Evidence: PMID 14770309, 14770310

1117. MAR05513
   methionine [cytosol] + phenylalanine [extracellular] ⇌ methionine [extracellular] + phenylalanine [cytosol]
   Genes: SLC7A5
   Evidence: PMID 14770309, 14770310

1118. MAR05514
   methionine [cytosol] + tyrosine [extracellular] ⇌ methionine [extracellular] + tyrosine [cytosol]
   Genes: SLC7A5
   Evidence: PMID 14770309, 14770310

1119. MAR05517
   methionine [cytosol] + proline [extracellular] ⇌ methionine [extracellular] + proline [cytosol]
   Genes: SLC7A5
   Evidence: PMID 14770309, 14770310

1120. MAR05519
   methionine [cytosol] + valine [extracellular] ⇌ methionine [extracellular] + valine [cytosol]
   Genes: SLC7A5
   Evidence: PMID 14770309, 14770310

1121. MAR05520
   methionine [cytosol] + threonine [extracellular] ⇌ methionine [extracellular] + threonine [cytosol]
   Genes: SLC7A5
   Evidence: PMID 14770309, 14770310

1122. MAR05522
   isoleucine [cytosol] + methionine [extracellular] ⇌ isoleucine [extracellular] + methionine [cytosol]
   Genes: SLC7A5
   Evidence: PMID 14770309, 14770310

1123. MAR05511
   isoleucine [cytosol] + serine [extracellular] ⇌ isoleucine [extracellular] + serine [cytosol]
   Genes: SLC7A5
   Evidence: PMID 14770309, 14770310

1124. MAR05549
   isoleucine [cytosol] + tyrosine [extracellular] ⇌ isoleucine [extracellular] + tyrosine [cytosol]
   Genes: SLC7A5
   Evidence: PMID 14770309, 14770310

1125. MAR05562
   isoleucine [cytosol] + leucine [extracellular] ⇌ isoleucine [extracellular] + leucine [cytosol]
   Genes: SLC7A5
   Evidence: PMID 14770309, 14770310

1126. MAR05567
   isoleucine [cytosol] + proline [extracellular] ⇌ isoleucine [extracellular] + proline [cytosol]
   Genes: SLC7A5
   Evidence: PMID 14770309, 14770310

1127. MAR05574
   isoleucine [cytosol] + valine [extracellular] ⇌ isoleucine [extracellular] + valine [cytosol]
   Genes: SLC7A5
   Evidence: PMID 14770309, 14770310

1128. MAR05576
   isoleucine [cytosol] + threonine [extracellular] ⇌ isoleucine [extracellular] + threonine [cytosol]
   Genes: SLC7A5
   Evidence: PMID 14770309, 14770310

1129. MAR05815
   isoleucine [extracellular] + Na+ [extracellular] + serine [cytosol] → isoleucine [cytosol] + Na+ [cytosol] + serine [extracellular]
   Genes: SLC7A6
   Evidence: PMID 14770309, 14770310 Closed in the default model.

1130. MAR05532
   isoleucine [cytosol] + tryptophan [extracellular] → isoleucine [extracellular] + tryptophan [cytosol]
   Genes: SLC7A5 or ABCA1
   Evidence: PMID 14770309, 14770310 Closed in the default model.

1131. MAR05816
   isoleucine [extracellular] + methionine [cytosol] + Na+ [extracellular] → isoleucine [cytosol] + methionine [extracellular] + Na+ [cytosol]
   Genes: SLC7A6
   Evidence: PMID 14770309, 14770310 Closed in the default model.

1132. MAR05541
   isoleucine [cytosol] + phenylalanine [extracellular] → isoleucine [extracellular] + phenylalanine [cytosol]
   Genes: SLC7A5 or ABCA1
   Evidence: PMID 14770309, 14770310 Closed in the default model.

1133. MAR05817
   isoleucine [extracellular] + Na+ [extracellular] + tryptophan [cytosol] → isoleucine [cytosol] + Na+ [cytosol] + tryptophan [extracellular]
   Genes: SLC7A6
   Evidence: PMID 14770309, 14770310 Closed in the default model.

1134. MAR05646
   isoleucine [cytosol] + Na+ [extracellular] + serine [extracellular] → isoleucine [extracellular] + Na+ [cytosol] + serine [cytosol]
   Genes: SLC7A6 or SLC7A5
   Evidence: PMID 14770309, 14770310

1135. MAR05818
   isoleucine [extracellular] + Na+ [extracellular] + phenylalanine [cytosol] → isoleucine [cytosol] + Na+ [cytosol] + phenylalanine [extracellular]
   Genes: SLC7A6
   Evidence: PMID 14770309, 14770310 Closed in the default model.

1136. MAR05661
   isoleucine [cytosol] + methionine [extracellular] + Na+ [extracellular] → isoleucine [extracellular] + methionine [cytosol] + Na+ [cytosol]
   Genes: SLC7A6 or SLC7A5
   Evidence: PMID 14770309, 14770310

1137. MAR05819
   isoleucine [extracellular] + Na+ [extracellular] + tyrosine [cytosol] → isoleucine [cytosol] + Na+ [cytosol] + tyrosine [extracellular]
   Genes: SLC7A6
   Evidence: PMID 14770309, 14770310 Closed in the default model.

1138. MAR05676
   isoleucine [cytosol] + Na+ [extracellular] + tryptophan [extracellular] → isoleucine [extracellular] + Na+ [cytosol] + tryptophan [cytosol]
   Genes: SLC7A6 or SLC7A5
   Evidence: PMID 14770309, 14770310

1139. MAR05821
   isoleucine [extracellular] + leucine [cytosol] + Na+ [extracellular] → isoleucine [cytosol] + leucine [extracellular] + Na+ [cytosol]
   Genes: SLC7A6
   Evidence: PMID 14770309, 14770310 Closed in the default model.

1140. MAR05691
   isoleucine [cytosol] + Na+ [extracellular] + phenylalanine [extracellular] → isoleucine [extracellular] + Na+ [cytosol] + phenylalanine [cytosol]
   Genes: SLC7A6
   Evidence: PMID 14770309, 14770310 Closed in the default model.

1141. MAR05822
   isoleucine [extracellular] + Na+ [extracellular] + proline [cytosol] → isoleucine [cytosol] + Na+ [cytosol] + proline [extracellular]
   Genes: SLC7A6
   Evidence: PMID 14770309, 14770310 Closed in the default model.

1142. MAR05706
   isoleucine [cytosol] + Na+ [extracellular] + tyrosine [extracellular] → isoleucine [extracellular] + Na+ [cytosol] + tyrosine [cytosol]
   Genes: SLC7A6
   Evidence: PMID 14770309, 14770310 Closed in the default model.

1143. MAR05824
   isoleucine [extracellular] + Na+ [extracellular] + valine [cytosol] → isoleucine [cytosol] + Na+ [cytosol] + valine [extracellular]
   Genes: SLC7A6
   Evidence: PMID 14770309, 14770310 Closed in the default model.

Subsystem: Transport reactions